Organism: Bos taurus
Category: Metabolic

## Description
A triglyceride (TG, triacylglycerol, TAG, or triacylglyceride) is an ester derived from glycerol and three fatty acids. Triglycerides are the main constituents of body fat in humans and other animals, as well as vegetable fat. They are also present in the blood to enable the bidirectional transference of adipose fat and blood glucose from the liver, and are a major component of human skin oils (Wikipedia). De novo biosynthesis of triglycerides is also known as the phosphatidic acid pathway, and it is mainly associated with the liver and adipose tissue. All membrane-localized enzymes are coloured dark green in the image. First, dihydroxyacetone phosphate (or glycerone phosphate) from glycolysis is used by the cytosolic enzyme glycerol-3-phosphate dehydrogenase [NAD(+)] to synthesize sn-glycerol 3-phosphate. Second, the mitochondrial outer membrane enzyme glycerol-3-phosphate acyltransferase esterifies an acyl-group to the sn-1 position of sn-glycerol 3-phosphate to form 1-acyl-sn-glycerol 3-phosphate (lysophosphatidic acid or LPA). The next three steps are localized to the endoplasmic reticulum membrane. The enzyme 1-acyl-sn-glycerol-3-phosphate acyltransferase converts LPA into phosphatidic acid (1,2-diacyl-sn-glycerol 3-phosphate) by esterifying an acyl-group to the sn-2 position of the glycerol backbone. Next, magnesium-dependent phosphatidate phosphatase catalyzes the conversion of phosphatidic acid into diacylglycerol. Last, the enzyme diacylglycerol O-acyltransferase synthesizes triacylglycerol from diacylglycerol and a fatty acyl-CoA.

## Proteins
Glycerol-3-phosphate dehydrogenase [NAD(+)], cytoplasmic (GPD1, Q5EA88); Dihydroxyacetone phosphate acyltransferase (GNPAT, A4IF87); Lipin 1 (LPIN1, E1BPE8); Diacylglycerol O-acyltransferase 1 (DGAT1, Q8MK44); 1-acyl-sn-glycerol-3-phosphate acyltransferase alpha (AGPAT1, Q95JH2)

## Metabolites
Coenzyme A; DG(10:0/10:0/0:0); Decanoyl-CoA; Dihydroxyacetone phosphate; Glycerol 3-phosphate; Hydrogen Ion; Isododecanoyl-CoA; LPA(10:0/0:0); NAD; NADH; PA(10:0/10:0); Phosphate; TG(10:0/10:0/i-12:0); Water

## Steps
1. NADH + Dihydroxyacetone phosphate + Hydrogen Ion => NAD + Glycerol 3-phosphate; catalyst: Glycerol-3-phosphate dehydrogenase [NAD(+)], cytoplasmic (GPD1)
2. Decanoyl-CoA + Glycerol 3-phosphate => Coenzyme A + LPA(10:0/0:0); catalyst: Dihydroxyacetone phosphate acyltransferase (GNPAT)
3. Transport: LPA(10:0/0:0) [Mitochondrial Outer Membrane] => LPA(10:0/0:0) [Endoplasmic Reticulum Membrane]
4. LPA(10:0/0:0) + Decanoyl-CoA => Coenzyme A + PA(10:0/10:0); catalyst: 1-acyl-sn-glycerol-3-phosphate acyltransferase alpha (AGPAT1)
5. Water + PA(10:0/10:0) => DG(10:0/10:0/0:0) + Phosphate; catalyst: Lipin 1 (LPIN1)
6. DG(10:0/10:0/0:0) + Isododecanoyl-CoA => Coenzyme A + TG(10:0/10:0/i-12:0); catalyst: Diacylglycerol O-acyltransferase 1 (DGAT1)

## Linked pathways
Glycolysis via Dihydroxyacetone phosphate

Pathway: De Novo Triacylglycerol Biosynthesis TG(10:0/10:0/i-12:0) (SMP0108546, PW109588)